One subsystem of SRR9206030.asm1 (Gibbons-Lab/2021_microbiome_course_data), a genome-scale metabolic model of an organism or community that the file does not name: 47 reactions and 19 genes.
The model file names no subsystems; reactions are grouped by the subsystem or pathway that their identifiers have in BiGG, VMH, KEGG or MetaCyc, so a group may be only a fragment of its pathway.

reaction | equation | compartment | EC | gene rule | PMID
Adenylate kinase (Inorganic triphosphate) | AMP + Inorganic triphosphate <-> ADP + Diphosphate | cytosol | 2.7.4.3 | k141_87_14 | -
Adenylate kinase (Inorganic triphosphate) | AMP + Inorganic triphosphate <-> ADP + Diphosphate | cytosol | - | k141_87_14 | -
NCAIR synthetase and NCAIR mutase | 5-amino-1-(5-phospho-D-ribosyl)imidazole + ATP + Bicarbonate -> 5-amino-1-(5-phospho-D-ribosyl)imidazole-4-carboxylate + ADP + H+ + Phosphate | cytosol | - | k141_65_103 | -
Aspartate carbamoyltransferase | L-Aspartate + Carbamoyl phosphate -> N-Carbamoyl-L-aspartate + H+ + Phosphate | cytosol | - | k141_15_7 | -
ATP pyridoxal 5'-phosphotransferase | ATP + Pyridoxamine -> ADP + Pyridoxamine 5'-phosphate + H+ | cytosol | - | k141_17_5 | -
DTTP cytidine 5'-phosphotransferase | Cytidine + DTTP <-> CMP + DTDP + H+ | cytosol | - | k141_121_74 | -
CMP deaminase | CMP + H2O + H+ -> Ammonium + UMP | cytosol | 3.5.4.12 | k141_121_188 or k141_98_100 | -
CTP synthase  NH3 | ATP + Ammonium + UTP -> ADP + CTP + 2 H+ + Phosphate | cytosol | 6.3.4.2 | k141_24_132 | -
Cytidine kinase (ATP) | ATP + Cytidine -> ADP + CMP + H+ | cytosol | - | k141_121_74 | -
Cytidine kinase (GTP) | Cytidine + GTP -> CMP + GDP + H+ | cytosol | - | k141_121_74 | -
Cytidylate kinase (dCMP,dGTP) | Cytidine + DGTP <-> CMP + DGDP + H+ | cytosol | - | k141_121_74 | -
DATP cytidine 5'-phosphotransferase | Cytidine + DATP -> CMP + DADP + H+ | cytosol | - | k141_121_74 | -
DATP uridine 5'-phosphotransferase | DATP + Uridine -> DADP + UMP + H+ | cytosol | - | k141_121_74 | -
DCTP cytidine 5'-phosphotransferase | Cytidine + DCTP -> CMP + DCDP + H+ | cytosol | - | k141_121_74 | -
DGTP uridine 5'-phosphotransferase | DGTP + Uridine -> DGDP + UMP + H+ | cytosol | - | k141_121_74 | -
Dihydoorotic acid dehydrogenase NAD | (S)-Dihydroorotate + Nicotinamide adenine dinucleotide -> H+ + Nicotinamide adenine dinucleotide - reduced + Orotate | cytosol | - | k141_81_314 and k141_81_315 | -
Deoxyribokinase | ATP + Deoxyribose -> 2-Deoxy-D-ribose 5-phosphate + ADP + H+ | cytosol | - | k141_78_70 | -
DTTP uridine 5'-phosphotransferase | DTTP + Uridine -> DTDP + UMP + H+ | cytosol | - | k141_121_74 | -
DUTP cytidine 5'-phosphotransferase | Cytidine + DUTP -> CMP + DUDP + H+ | cytosol | - | k141_121_74 | -
DUTP diphosphatase | DUTP + H2O -> DUMP + Diphosphate + H+ | cytosol | - | k141_120_153 | -
5'-nucleotidase (dUMP) | DUMP + H2O -> Deoxyuridine + Phosphate | cytosol | - | k141_27_203 or k141_65_72 | -
Deoxyuridine kinase (ATP:Deoxyuridine) | ATP + Deoxyuridine -> ADP + DUMP + H+ | cytosol | - | k141_27_203 | -
Deoxyuridine phosphorylase | Deoxyuridine + Phosphate <-> 2-Deoxy-D-ribose 1-phosphate + Uracil | cytosol | - | k141_58_13 | -
Purine-nucleoside phosphorylase (Deoxyadenosine) | Deoxyadenosine + Phosphate <-> 2-Deoxy-D-ribose 1-phosphate + Adenine | cytosol | - | k141_58_13 | -
Purine-nucleoside phosphorylase (Deoxyguanosine) | Deoxyguanosine + Phosphate <-> 2-Deoxy-D-ribose 1-phosphate + Guanine | cytosol | - | k141_58_13 | -
Purine-nucleoside phosphorylase (Deoxyinosine) | Deoxyinosine + Phosphate <-> 2-Deoxy-D-ribose 1-phosphate + Hypoxanthine | cytosol | - | k141_58_13 | -
Purine-nucleoside phosphorylase (Inosine) | Inosine + Phosphate <-> Hypoxanthine + Alpha-D-Ribose 1-phosphate | cytosol | - | k141_58_13 | -
Purine-nucleoside phosphorylase (Adenosine) | Adenosine + Phosphate <-> Adenine + Alpha-D-Ribose 1-phosphate | cytosol | - | k141_58_13 | -
Purine-nucleoside phosphorylase (Xanthosine) | Phosphate + Xanthosine <-> Alpha-D-Ribose 1-phosphate + Xanthine | cytosol | - | k141_58_13 | -
DUTP uridine 5'-phosphotransferase | DUTP + Uridine -> DUDP + UMP + H+ | cytosol | - | k141_121_74 | -
Glutamyl-tRNA synthetase | ATP + L-Glutamate + TRNA (Glu) -> AMP + L-Glutamyl-tRNA(Glu) + Diphosphate | cytosol | - | k141_96_7 | -
5-Methylcytosine aminohydrolase | 5-Methylcytosine + H2O + H+ -> Ammonium + Thymine | cytosol | 3.5.4.1 | k141_27_165 | -
Nucleoside triphosphate pyrophosphorylase (ditp) | DITP(4-) + H2O -> DIMP C10H12N4O7P + Diphosphate + H+ | cytosol | - | k141_81_155 | -
Nucleoside triphosphate pyrophosphorylase (xtp) | H2O + XTP -> Diphosphate + Xanthosine 5'-phosphate + H+ | cytosol | - | k141_81_155 | -
Nucleoside triphosphate pyrophosphorylase (dgtp) | DGTP + H2O -> DGMP + Diphosphate + H+ | cytosol | - | k141_81_155 | -
Nucleoside triphosphate pyrophosphorylase (gtp) | GTP + H2O -> GMP + Diphosphate + H+ | cytosol | - | k141_81_155 | -
Nucleoside triphosphate pyrophosphorylase (utp) | H2O + UTP -> Diphosphate + UMP + H+ | cytosol | - | k141_81_155 | -
Nucleoside triphosphate pyrophosphorylase (itp) | H2O + ITP -> IMP + Diphosphate + H+ | cytosol | - | k141_81_155 | -
Purine-nucleoside phosphorylase (Guanosine) | Guanosine + Phosphate -> Guanine + Alpha-D-Ribose 1-phosphate | cytosol | - | k141_58_13 | -
Thymidine kinase (ATP:thymidine) | ATP + Thymidine -> ADP + DTMP + H+ | cytosol | - | k141_27_203 | -
UTP cytidine 5'-phosphotransferase | Cytidine + UTP -> CMP + UDP + H+ | cytosol | - | k141_121_74 | -
DCTP uridine 5'-phosphotransferase | DCTP + Uridine -> DCDP + UMP + H+ | cytosol | - | k141_121_74 | -
UTP uridine 5'-phosphotransferase | Uridine + UTP -> UDP + UMP + H+ | cytosol | - | k141_121_74 | -
Uridine kinase (ATP:Uridine) | ATP + Uridine -> ADP + UMP + H+ | cytosol | - | k141_121_74 | -
Uridine kinase (GTP:Uridine) | GTP + Uridine -> GDP + UMP + H+ | cytosol | - | k141_121_74 | -
Uridine kinase (ITP:Uridine) | ITP + Uridine -> IDP + UMP + H+ | cytosol | - | k141_121_74 | -
ITP cytidine 5'-phosphotransferase | Cytidine + ITP -> CMP + IDP + H+ | cytosol | - | k141_26_121 | -

Subsystem: Nucleotide Metabolism